D-arabinose degradation I in an organism or community that the file does not name
Subsystem of GCA_001077535.2 (dienerlab/2026_strain_course), a genome-scale metabolic model of an organism or community that the file does not name. It holds 4 reactions and 4 genes.

1. glycolaldehyde:NAD+ oxidoreductase, EC 1.2.1.21
   H2O + NAD + Glycolaldehyde <=> 2 H+ + NADH + Glycolate  (cytosol)
   Genes: CP011968_1_621
   KEGG R01333; MetaNetX MNXR100060

2. ATP:L-fuculose 1-phosphotransferase, EC 2.7.1.51
   ATP + L-Fuculose => H+ + ADP + L-Fuculose1-phosphate  (cytosol)
   Genes: CP011968_1_2964 or CP011968_1_493
   KEGG R03241; MetaNetX MNXR99469

3. L-Fuculose-1-phosphate lactaldehyde-lyase, EC 4.1.2.17
   L-Fuculose1-phosphate <=> Glycerone-phosphate + L-Lactaldehyde  (cytosol)
   Genes: CP011968_1_2226
   KEGG R02262; MetaNetX MNXR99470

4. (S)-lactaldehyde:NAD+ oxidoreductase, EC 1.2.1.22
   H2O + NAD + L-Lactaldehyde => 2 H+ + NADH + L-Lactate  (cytosol)
   Genes: CP011968_1_621
   KEGG R01446; MetaNetX MNXR101018

Genes: CP011968_1_621, CP011968_1_2226, CP011968_1_2964, CP011968_1_493